Pathway: Metabolic pathways - Rheinheimera sp. D18 (part 5 of 8)
KEGG pathway rhh01100
Organism: Rheinheimera sp. D18 (Prokaryotes > Bacteria > other Gammaproteobacteria > Rheinheimera)
Projected from a reference pathway through KEGG orthologs, so not all of it need apply to this organism.

[Thiamine biosynthesis, prokaryotes, AIR (+ DXP/tyrosine) => TMP/TPP (module M00127, partly present)]
Step 7: 4-Amino-2-methyl-5-(phosphooxymethyl)pyrimidine <=> 4-Amino-5-hydroxymethyl-2-methylpyrimidine diphosphate. ATP + 4-Amino-2-methyl-5-(phosphooxymethyl)pyrimidine <=> ADP + 4-Amino-5-hydroxymethyl-2-methylpyrimidine diphosphate (R04509, EC 2.7.4.7). Catalysed by hydroxymethylpyrimidine kinase / phosphomethylpyrimidine kinase / thiamine-phosphate diphosphorylase: E0Z06_06865.
Step 8: 4-Amino-5-hydroxymethyl-2-methylpyrimidine diphosphate + 2-(2-Carboxy-4-methylthiazol-5-yl)ethyl phosphate <=> Thiamin monophosphate. 4-Amino-5-hydroxymethyl-2-methylpyrimidine diphosphate + 2-(2-Carboxy-4-methylthiazol-5-yl)ethyl phosphate <=> Thiamin monophosphate + Diphosphate + CO2 (R10712, EC 2.5.1.3). Catalysed by hydroxymethylpyrimidine kinase / phosphomethylpyrimidine kinase / thiamine-phosphate diphosphorylase: E0Z06_06865.
Step 9: Thiamin monophosphate <=> Thiamin diphosphate. ATP + Thiamin monophosphate <=> ADP + Thiamin diphosphate (R00617, EC 2.7.4.16). Catalysed by thiamine-monophosphate kinase: thiL (E0Z06_05300).

[PreQ1 biosynthesis, GTP => 7-Aminomethyl-7-deazaguanine (module M00988, partly present)]
Step 1: GTP <=> Formamidopyrimidine nucleoside triphosphate. Reaction R00428 (folE), as in step 1 of module M00126.
Step 2: Formamidopyrimidine nucleoside triphosphate <=> 2,5-Diaminopyrimidine nucleoside triphosphate. Reaction R05046 (folE), as in step 2 of module M00126.
Step 3: 2,5-Diaminopyrimidine nucleoside triphosphate <=> 2,5-Diamino-6-(5'-triphosphoryl-3',4'-trihydroxy-2'-oxopentyl)-amino-4-oxopyrimidine. Reaction R05048 (folE), as in step 3 of module M00126.
Step 4: 2,5-Diamino-6-(5'-triphosphoryl-3',4'-trihydroxy-2'-oxopentyl)-amino-4-oxopyrimidine <=> 7,8-Dihydroneopterin 3'-triphosphate. Reaction R04639 (folE), as in step 4 of module M00126.
Step 5: 7,8-Dihydroneopterin 3'-triphosphate <=> 6-Carboxy-5,6,7,8-tetrahydropterin. Reaction R09959. No gene is listed for this step.
Step 6: 6-Carboxy-5,6,7,8-tetrahydropterin <=> 7-Carboxy-7-carbaguanine. 6-Carboxy-5,6,7,8-tetrahydropterin <=> 7-Carboxy-7-carbaguanine + Ammonia (R10002, EC 4.3.99.3). Catalysed by 7-carboxy-7-deazaguanine synthase: queE (E0Z06_06605).
Step 7: 7-Carboxy-7-carbaguanine <=> 7-Cyano-7-carbaguanine. 2 ATP + Ammonia + 7-Carboxy-7-carbaguanine <=> 2 AMP + 2 Diphosphate + 7-Cyano-7-carbaguanine (R09978, EC 6.3.4.20). Catalysed by 7-cyano-7-deazaguanine synthase: queC (E0Z06_06600).
Step 8: 7-Cyano-7-carbaguanine <=> 7-Aminomethyl-7-carbaguanine. 7-Aminomethyl-7-carbaguanine + 2 NADP+ <=> 7-Cyano-7-carbaguanine + 2 NADPH + 2 H+ (R07605, EC 1.7.1.13). Catalysed by 7-cyano-7-deazaguanine reductase: queF (E0Z06_03605).

[De novo pyrimidine biosynthesis, glutamine (+ PRPP) => UMP (module M00051, partly present)]
Step 1: L-Glutamine <=> Carbamoyl phosphate. 2 ATP + L-Glutamine + HCO3- + H2O <=> 2 ADP + Orthophosphate + L-Glutamate + Carbamoyl phosphate (R00575, EC 6.3.5.5). Catalysed by carbamoyl-phosphate synthase large subunit: carB (E0Z06_03200); carbamoyl-phosphate synthase small subunit: carA (E0Z06_03195).
Step 2: Carbamoyl phosphate <=> N-Carbamoyl-L-aspartate. Carbamoyl phosphate + L-Aspartate <=> Orthophosphate + N-Carbamoyl-L-aspartate (R01397, EC 2.1.3.2). Catalysed by aspartate carbamoyltransferase catalytic subunit: E0Z06_03735.
Step 3: N-Carbamoyl-L-aspartate <=> (S)-Dihydroorotate. (S)-Dihydroorotate + H2O <=> N-Carbamoyl-L-aspartate (R01993, EC 3.5.2.3). Catalysed by dihydroorotase: E0Z06_01325.
Step 4: (S)-Dihydroorotate <=> Orotate. (S)-Dihydroorotate + Quinone <=> Orotate + Hydroquinone (R01868, EC 1.3.5.2). Catalysed by dihydroorotate dehydrogenase: pyrD (E0Z06_07315).
Step 5: Orotate + 5-Phospho-alpha-D-ribose 1-diphosphate <=> Orotidine 5'-phosphate. Orotidine 5'-phosphate + Diphosphate <=> Orotate + 5-Phospho-alpha-D-ribose 1-diphosphate (R01870, EC 2.4.2.10). Catalysed by orotate phosphoribosyltransferase: E0Z06_13205.
Step 6: Orotidine 5'-phosphate <=> UMP. Orotidine 5'-phosphate <=> UMP + CO2 (R00965, EC 4.1.1.23). Catalysed by orotidine-5'-phosphate decarboxylase: E0Z06_07770.

[Arginine biosynthesis, glutamate => acetylcitrulline => arginine (module M00845, partly present)]
Step 1: L-Glutamate <=> N-Acetyl-L-glutamate. Acetyl-CoA + L-Glutamate <=> CoA + N-Acetyl-L-glutamate (R00259, EC 2.3.1.1). Catalysed by amino-acid N-acetyltransferase: E0Z06_00830.
Step 2: N-Acetyl-L-glutamate <=> N-Acetyl-L-glutamate 5-phosphate. ATP + N-Acetyl-L-glutamate <=> ADP + N-Acetyl-L-glutamate 5-phosphate (R02649, EC 2.7.2.8). Catalysed by acetylglutamate kinase: argB (E0Z06_11940).
Step 3: N-Acetyl-L-glutamate 5-phosphate <=> N-Acetyl-L-glutamate 5-semialdehyde. N-Acetyl-L-glutamate 5-semialdehyde + Orthophosphate + NADP+ <=> N-Acetyl-L-glutamate 5-phosphate + NADPH + H+ (R03443, EC 1.2.1.38). Catalysed by N-acetyl-gamma-glutamyl-phosphate reductase: argC (E0Z06_11945).
Step 4: N-Acetyl-L-glutamate 5-semialdehyde <=> N-Acetylornithine. N-Acetylornithine + 2-Oxoglutarate <=> N-Acetyl-L-glutamate 5-semialdehyde + L-Glutamate (R02283, EC 2.6.1.11). Catalysed by acetylornithine/N-succinyldiaminopimelate aminotransferase: E0Z06_06515, E0Z06_11840.
Step 5: N-Acetylornithine + Carbamoyl phosphate <=> N-Acetyl-L-citrulline. Reaction R07245. No gene is listed for this step.
Step 6: N-Acetyl-L-citrulline <=> L-Citrulline. Reaction R09107. No gene is listed for this step.
Step 7: L-Citrulline + L-Aspartate <=> N-(L-Arginino)succinate. Reaction R01954 (E0Z06_11930), as in step 2 of module M00844.
Step 8: N-(L-Arginino)succinate <=> L-Arginine + Fumarate. Reaction R01086 (E0Z06_11925), as in step 3 of module M00844.

[Tyrosine degradation, tyrosine => homogentisate (module M00044, partly present)]
Step 1: L-Tyrosine <=> 3-(4-Hydroxyphenyl)pyruvate. L-Tyrosine + 2-Oxoglutarate <=> 3-(4-Hydroxyphenyl)pyruvate + L-Glutamate (R00734, EC 2.6.1.1, 2.6.1.9). Catalysed by aspartate aminotransferase: E0Z06_10635; histidinol-phosphate aminotransferase: E0Z06_05535.
Step 2: 3-(4-Hydroxyphenyl)pyruvate <=> Homogentisate. 3-(4-Hydroxyphenyl)pyruvate + Oxygen <=> Homogentisate + CO2 (R02521, EC 1.13.11.27). Catalysed by 4-hydroxyphenylpyruvate dioxygenase: hppD (E0Z06_05190).
Step 3: Homogentisate <=> 4-Maleylacetoacetate. Homogentisate + Oxygen <=> 4-Maleylacetoacetate (R02519, EC 1.13.11.5). Catalysed by homogentisate 1,2-dioxygenase: E0Z06_05195.
Step 4: 4-Maleylacetoacetate <=> 4-Fumarylacetoacetate (R03181, EC 5.2.1.2). Catalysed by maleylacetoacetate isomerase: maiA (E0Z06_05205).
Step 5: 4-Fumarylacetoacetate <=> Acetoacetate + Fumarate. Acetoacetate + Fumarate <=> 4-Fumarylacetoacetate + H2O (R01364, EC 3.7.1.2). Catalysed by fumarylacetoacetate (FAA) hydrolase: E0Z06_05200.

[Pantothenate biosynthesis, valine/L-aspartate => pantothenate (module M00119, partly present)]
Step 1: L-Valine <=> 3-Methyl-2-oxobutanoic acid. Reaction R01214 (E0Z06_13905), as in step 5 of module M00019.
Step 2: 3-Methyl-2-oxobutanoic acid <=> 2-Dehydropantoate. 5,10-Methylenetetrahydrofolate + 3-Methyl-2-oxobutanoic acid + H2O <=> Tetrahydrofolate + 2-Dehydropantoate (R01226, EC 2.1.2.11). Catalysed by 3-methyl-2-oxobutanoate hydroxymethyltransferase: panB (E0Z06_03675).
Step 3: 2-Dehydropantoate <=> (R)-Pantoate. (R)-Pantoate + NADP+ <=> 2-Dehydropantoate + NADPH + H+ (R02472, EC 1.1.1.169). Catalysed by 2-dehydropantoate 2-reductase: E0Z06_05345, E0Z06_07500.
Step 4: New starting compound: L-Aspartate <=> beta-Alanine. L-Aspartate <=> beta-Alanine + CO2 (R00489, EC 4.1.1.11). Catalysed by aspartate 1-decarboxylase: panP (E0Z06_11540).
Step 5: (R)-Pantoate + beta-Alanine <=> Pantothenate. ATP + (R)-Pantoate + beta-Alanine <=> AMP + Diphosphate + Pantothenate (R02473, EC 6.3.2.1). Catalysed by pantoate--beta-alanine ligase: E0Z06_03670.

[Pyridoxal phosphate biosynthesis, erythrose-4P => pyridoxal-P (module M00124, partly present)]
Step 1: D-Erythrose 4-phosphate <=> 4-Phospho-D-erythronate. D-Erythrose 4-phosphate + NAD+ + H2O <=> 4-Phospho-D-erythronate + NADH + H+ (R01825, EC 1.2.1.72). Catalysed by D-erythrose 4-phosphate dehydrogenase: E0Z06_06070.
Step 2: 4-Phospho-D-erythronate <=> 2-Oxo-3-hydroxy-4-phosphobutanoate. 4-Phospho-D-erythronate + NAD+ <=> 2-Oxo-3-hydroxy-4-phosphobutanoate + NADH + H+ (R04210, EC 1.1.1.290). Catalysed by erythronate-4-phosphate dehydrogenase: E0Z06_04960.
Step 3: 2-Oxo-3-hydroxy-4-phosphobutanoate <=> O-Phospho-4-hydroxy-L-threonine. O-Phospho-4-hydroxy-L-threonine + 2-Oxoglutarate <=> 2-Oxo-3-hydroxy-4-phosphobutanoate + L-Glutamate (R05085, EC 2.6.1.52). Catalysed by phosphoserine aminotransferase: serC.
Step 4: O-Phospho-4-hydroxy-L-threonine <=> 2-Amino-3-oxo-4-phosphonooxybutyrate. Reaction R05681. No gene is listed for this step.
Step 5: 2-Amino-3-oxo-4-phosphonooxybutyrate <=> 3-Amino-2-oxopropyl phosphate. Reaction R07406. No gene is listed for this step.
Step 6: 3-Amino-2-oxopropyl phosphate <=> Pyridoxine phosphate. 3-Amino-2-oxopropyl phosphate + 1-Deoxy-D-xylulose 5-phosphate <=> Pyridoxine phosphate + Orthophosphate + 2 H2O (R05838, EC 2.6.99.2). Catalysed by pyridoxine 5-phosphate synthase: E0Z06_04195.
Step 7: Pyridoxine phosphate <=> Pyridoxal phosphate. Pyridoxine phosphate + Oxygen <=> Hydrogen peroxide + Pyridoxal phosphate (R00278, EC 1.4.3.5). Catalysed by pyridoxamine 5'-phosphate oxidase: pdxH (E0Z06_10820).

[ADP-LDmanHep biosynthesis, sedoheptulose-7P => ADP-LDmanHep (module M00064, partly present)]
Step 1: Sedoheptulose 7-phosphate <=> D-glycero-beta-D-manno-Heptose 7-phosphate (R05645, EC 5.3.1.28). Catalysed by D-sedoheptulose 7-phosphate isomerase: E0Z06_02365.
Step 2: D-glycero-beta-D-manno-Heptose 7-phosphate <=> D-glycero-beta-D-manno-Heptose 1,7-bisphosphate. ATP + D-glycero-beta-D-manno-Heptose 7-phosphate <=> ADP + D-glycero-beta-D-manno-Heptose 1,7-bisphosphate (R05646, EC 2.7.1.167). Catalysed by D-beta-D-heptose 7-phosphate kinase / D-beta-D-heptose 1-phosphate adenosyltransferase: hldE (E0Z06_02360).
Step 3: D-glycero-beta-D-manno-Heptose 1,7-bisphosphate <=> D-glycero-beta-D-manno-Heptose 1-phosphate. D-glycero-beta-D-manno-Heptose 1,7-bisphosphate + H2O <=> D-glycero-beta-D-manno-Heptose 1-phosphate + Orthophosphate (R05647, EC 3.1.3.82). Catalysed by D-glycero-D-manno-heptose 1,7-bisphosphate phosphatase: gmhB (E0Z06_02350).
Step 4: D-glycero-beta-D-manno-Heptose 1-phosphate <=> ADP-D-glycero-beta-D-manno-heptose. ATP + D-glycero-beta-D-manno-Heptose 1-phosphate <=> Diphosphate + ADP-D-glycero-beta-D-manno-heptose (R05644, EC 2.7.7.70). Catalysed by D-beta-D-heptose 7-phosphate kinase / D-beta-D-heptose 1-phosphate adenosyltransferase: hldE.
Step 5: ADP-D-glycero-beta-D-manno-heptose <=> ADP-L-glycero-beta-D-manno-heptose. Reaction R05176. No gene is listed for this step.

[Denitrification, nitrate => nitrogen (module M00529, partly present)]
Step 1: Nitrate <=> Nitrite. Nitrite + Acceptor + H2O <=> Nitrate + Reduced acceptor (R00798, EC 1.7.99.-). Catalysed by nitrate reductase / nitrite oxidoreductase, alpha subunit: E0Z06_09185; nitrate reductase / nitrite oxidoreductase, beta subunit: narH (E0Z06_09190); nitrate reductase gamma subunit: narI (E0Z06_09200).
Step 2: Nitrite <=> Nitric oxide. Nitric oxide + H2O + Ferricytochrome c <=> Nitrite + Ferrocytochrome c + H+ (R00783, EC 1.7.2.1). Catalysed by nitrite reductase (NO-forming): E0Z06_09265. Alternatively: Nitric oxide + H2O + Oxidized azurin <=> Nitrite + Reduced azurin + H+ (R00785, EC 1.7.2.1). Catalysed by nitrite reductase (NO-forming): E0Z06_09265.
Step 3: Nitric oxide <=> Nitrous oxide. 2 Nitric oxide + 2 Ferrocytochrome c + 2 H+ <=> Nitrous oxide + 2 Ferricytochrome c + H2O (R00294, EC 1.7.2.5). Catalysed by nitric oxide reductase subunit B: E0Z06_09255.
Step 4: Nitrous oxide <=> Nitrogen. Reaction R02804. No gene is listed for this step.

[Arginine succinyltransferase pathway, arginine => glutamate (module M00879, partly present)]
Step 1: L-Arginine <=> N2-Succinyl-L-arginine. Succinyl-CoA + L-Arginine <=> CoA + N2-Succinyl-L-arginine (R00832, EC 2.3.1.109). Catalysed by arginine N-succinyltransferase: astA (E0Z06_06520), astA (E0Z06_11835).
Step 2: N2-Succinyl-L-arginine <=> N2-Succinyl-L-ornithine. N2-Succinyl-L-arginine + 2 H2O <=> N2-Succinyl-L-ornithine + CO2 + 2 Ammonia (R04189, EC 3.5.3.23). Catalysed by succinylarginine dihydrolase: astB (E0Z06_04920).
Step 3: N2-Succinyl-L-ornithine <=> N-Succinyl-L-glutamate 5-semialdehyde. Reaction R04217. No gene is listed for this step.
Step 4: N-Succinyl-L-glutamate 5-semialdehyde <=> N-Succinyl-L-glutamate. N-Succinyl-L-glutamate 5-semialdehyde + NAD+ + H2O <=> N-Succinyl-L-glutamate + NADH + H+ (R05049, EC 1.2.1.71). Catalysed by succinylglutamic semialdehyde dehydrogenase: astD (E0Z06_11830).
Step 5: N-Succinyl-L-glutamate <=> L-Glutamate. N-Succinyl-L-glutamate + H2O <=> L-Glutamate + Succinate (R00411, EC 3.5.1.96). Catalysed by succinylglutamate desuccinylase: astE (E0Z06_07220).

[Adenine ribonucleotide degradation, AMP => Urate (module M00958, partly present)]
Step 1: AMP <=> IMP. Reaction R00181. No gene is listed for this step.
Step 2: IMP <=> Inosine. IMP + H2O <=> Inosine + Orthophosphate (R01126, EC 3.1.3.5, 3.1.3.-). Catalysed by 5'-nucleotidase: E0Z06_06465; 5'/3'-nucleotidase: surE (E0Z06_04265); GMP/IMP 5'-nucleotidase: E0Z06_14425.
Step 3: From the substrate of step 1: AMP <=> Adenosine. AMP + H2O <=> Adenosine + Orthophosphate (R00183, EC 3.1.3.5). Catalysed by 5'-nucleotidase: E0Z06_06465; 5'/3'-nucleotidase: surE.
Step 4: Adenosine <=> Inosine. Adenosine + H2O <=> Inosine + Ammonia (R01560, EC 3.5.4.4). Catalysed by adenosine deaminase: E0Z06_00955; purine-nucleoside/S-methyl-5'-thioadenosine phosphorylase / adenosine deaminase: pgeF (E0Z06_10775).
Step 5: Inosine <=> Hypoxanthine. Inosine + Orthophosphate <=> Hypoxanthine + alpha-D-Ribose 1-phosphate (R01863, EC 2.4.2.1). Catalysed by purine-nucleoside phosphorylase: deoD (E0Z06_03560); purine-nucleoside/S-methyl-5'-thioadenosine phosphorylase / adenosine deaminase: pgeF.
Step 6: Hypoxanthine <=> Xanthine. Reaction R01768 or R01769. No gene is listed for this step.
Step 7: Xanthine <=> Urate. Reaction R02103 or R02107. No gene is listed for this step.

[CMP-Pse5Ac7Ac biosynthesis, UDP-GlcNAc => CMP-Pse5Ac7Ac (module M01007, partly present)]
Step 1: UDP-N-acetyl-alpha-D-glucosamine <=> UDP-2-acetamido-2,6-dideoxy-beta-L-arabino-hexos-4-ulose. UDP-N-acetyl-alpha-D-glucosamine <=> UDP-2-acetamido-2,6-dideoxy-beta-L-arabino-hexos-4-ulose + H2O (R09697, EC 4.2.1.115). Catalysed by UDP-N-acetylglucosamine 4,6-dehydratase: pseB (E0Z06_10230).
Step 2: UDP-2-acetamido-2,6-dideoxy-beta-L-arabino-hexos-4-ulose <=> UDP-4-amino-4,6-dideoxy-N-acetyl-beta-L-altrosamine. Reaction R09825. No gene is listed for this step.
Step 3: UDP-4-amino-4,6-dideoxy-N-acetyl-beta-L-altrosamine <=> UDP-2,4-bis(acetamido)-2,4,6-trideoxy-beta-L-altropyranose. UDP-4-amino-4,6-dideoxy-N-acetyl-beta-L-altrosamine + Acetyl-CoA <=> UDP-2,4-bis(acetamido)-2,4,6-trideoxy-beta-L-altropyranose + CoA (R09842, EC 2.3.1.202). Catalysed by UDP-4-amino-4,6-dideoxy-N-acetyl-beta-L-altrosamine N-acetyltransferase: pseH (E0Z06_10265).
Step 4: UDP-2,4-bis(acetamido)-2,4,6-trideoxy-beta-L-altropyranose <=> 2,4-Bis(acetamido)-2,4,6-trideoxy-beta-L-altropyranose. UDP-2,4-bis(acetamido)-2,4,6-trideoxy-beta-L-altropyranose + H2O <=> 2,4-Bis(acetamido)-2,4,6-trideoxy-beta-L-altropyranose + UDP (R09834, EC 3.6.1.57). Catalysed by UDP-2,4-diacetamido-2,4,6-trideoxy-beta-L-altropyranose hydrolase: pseG (E0Z06_10255).
Step 5: 2,4-Bis(acetamido)-2,4,6-trideoxy-beta-L-altropyranose <=> Pseudaminic acid. Reaction R09841. No gene is listed for this step.
Step 6: Pseudaminic acid <=> CMP-pseudaminic acid. Pseudaminic acid + CTP <=> CMP-pseudaminic acid + Diphosphate (R09843, EC 2.7.7.81). Catalysed by pseudaminic acid cytidylyltransferase: pseF (E0Z06_10250).

[Phenylalanine biosynthesis, chorismate => phenylpyruvate => phenylalanine (module M00024, partly present)]
Step 1: Chorismate <=> Prephenate (R01715, EC 5.4.99.5). Catalysed by chorismate mutase / prephenate dehydratase: E0Z06_10685; chorismate mutase / prephenate dehydrogenase: tyrA (E0Z06_10700).
Step 2: Prephenate <=> Phenylpyruvate. Prephenate <=> Phenylpyruvate + H2O + CO2 (R01373, EC 4.2.1.51). Catalysed by chorismate mutase / prephenate dehydratase: E0Z06_10685.
Step 3: Phenylpyruvate <=> L-Phenylalanine. L-Phenylalanine + 2-Oxoglutarate <=> Phenylpyruvate + L-Glutamate (R00694, EC 2.6.1.1, 2.6.1.9). Catalysed by aspartate aminotransferase: E0Z06_10635; histidinol-phosphate aminotransferase: E0Z06_05535.

[Polyamine biosynthesis, arginine => agmatine => putrescine => spermidine (module M00133, partly present)]
Step 1: L-Arginine <=> Agmatine. L-Arginine <=> Agmatine + CO2 (R00566, EC 4.1.1.19). Catalysed by arginine decarboxylase: E0Z06_12625; arginine decarboxylase: speA (E0Z06_00790).
Step 2: Agmatine <=> Putrescine. Reaction R01157. No gene is listed for this step.
Step 3: New starting compound: S-Adenosyl-L-methionine <=> S-Adenosylmethioninamine. S-Adenosyl-L-methionine + H+ <=> S-Adenosylmethioninamine + CO2 (R00178, EC 4.1.1.50). Catalysed by S-adenosylmethionine decarboxylase: speD (E0Z06_11815).
Step 4: S-Adenosylmethioninamine + Putrescine <=> Spermidine. S-Adenosylmethioninamine + Putrescine <=> 5'-Methylthioadenosine + Spermidine (R01920, EC 2.5.1.16). Catalysed by spermidine synthase: E0Z06_00795.

[C1-unit interconversion, prokaryotes (module M00140, partly present)]
Step 1: Tetrahydrofolate <=> 5,10-Methylenetetrahydrofolate. Reaction R00945 (E0Z06_05265), as in step 6 of module M00532.
Step 2: 5,10-Methylenetetrahydrofolate <=> 5,10-Methenyltetrahydrofolate. 5,10-Methylenetetrahydrofolate + NADP+ <=> 5,10-Methenyltetrahydrofolate + NADPH (R01220, EC 1.5.1.5). Catalysed by methylenetetrahydrofolate dehydrogenase (NADP+) / methenyltetrahydrofolate cyclohydrolase: folD (E0Z06_05045).
Step 3: 5,10-Methenyltetrahydrofolate <=> 10-Formyltetrahydrofolate. 5,10-Methenyltetrahydrofolate + H2O <=> 10-Formyltetrahydrofolate + H+ (R01655, EC 3.5.4.9). Catalysed by methylenetetrahydrofolate dehydrogenase (NADP+) / methenyltetrahydrofolate cyclohydrolase: folD.
Step 4: 10-Formyltetrahydrofolate <=> Tetrahydrofolate. Reaction R00943. No gene is listed for this step.

[Isoleucine biosynthesis, pyruvate => 2-oxobutanoate (module M00535, partly present)]
Step 1: Pyruvate <=> (R)-2-Methylmalate. Reaction R07399. No gene is listed for this step.
Step 2: (R)-2-Methylmalate <=> 2-Methylmaleate. (R)-2-Methylmalate <=> 2-Methylmaleate + H2O (R03896, EC 4.2.1.35). Catalysed by 3-isopropylmalate/(R)-2-methylmalate dehydratase large subunit: leuC; 3-isopropylmalate/(R)-2-methylmalate dehydratase small subunit: leuD.
Step 3: 2-Methylmaleate <=> D-erythro-3-Methylmalate. 2-Methylmaleate + H2O <=> D-erythro-3-Methylmalate (R03898, EC 4.2.1.35). Catalysed by 3-isopropylmalate/(R)-2-methylmalate dehydratase large subunit: leuC; 3-isopropylmalate/(R)-2-methylmalate dehydratase small subunit: leuD.
Step 4: D-erythro-3-Methylmalate <=> 2-Oxobutanoate. 2-Oxobutanoate + CO2 + NADH + H+ <=> D-erythro-3-Methylmalate + NAD+ (R00994, EC 1.1.1.85). Catalysed by 3-isopropylmalate dehydrogenase: leuB.

[Cysteine biosynthesis, methionine => cysteine (module M00609, partly present)]
Step 1: L-Methionine <=> S-Adenosyl-L-methionine. Orthophosphate + Diphosphate + S-Adenosyl-L-methionine <=> ATP + L-Methionine + H2O (R00177, EC 2.5.1.6). Catalysed by S-adenosylmethionine synthetase: metK (E0Z06_06060).
Step 2: S-Adenosyl-L-methionine <=> S-Adenosyl-L-homocysteine. Reaction R10404. No gene is listed for this step.
Step 3: S-Adenosyl-L-homocysteine <=> S-Ribosyl-L-homocysteine. S-Adenosyl-L-homocysteine + H2O <=> S-Ribosyl-L-homocysteine + Adenine (R00194, EC 3.2.2.9). Catalysed by adenosylhomocysteine nucleosidase: mtnN (E0Z06_03470).
Step 4: S-Ribosyl-L-homocysteine <=> L-Homocysteine. S-Ribosyl-L-homocysteine <=> (S)-4,5-Dihydroxypentane-2,3-dione + L-Homocysteine (R01291, EC 4.4.1.21). Catalysed by S-ribosylhomocysteine lyase: E0Z06_03150.
Step 5: L-Homocysteine <=> L-Cystathionine. Reaction R10305. No gene is listed for this step.
Step 6: L-Cystathionine <=> L-Cysteine. Reaction R01001. No gene is listed for this step.

[Thiamine salvage pathway, HMP/HET => TMP (module M00899, partly present)]
Step 1: 5-(2-Hydroxyethyl)-4-methylthiazole <=> 4-Methyl-5-(2-phosphooxyethyl)thiazole. Reaction R04448. No gene is listed for this step.
Step 2: New starting compound: 4-Amino-5-hydroxymethyl-2-methylpyrimidine <=> 4-Amino-2-methyl-5-(phosphooxymethyl)pyrimidine. ATP + 4-Amino-5-hydroxymethyl-2-methylpyrimidine <=> ADP + 4-Amino-2-methyl-5-(phosphooxymethyl)pyrimidine (R03471, EC 2.7.1.49). Catalysed by hydroxymethylpyrimidine kinase / phosphomethylpyrimidine kinase / thiamine-phosphate diphosphorylase: E0Z06_06865.
Step 3: 4-Amino-2-methyl-5-(phosphooxymethyl)pyrimidine <=> 4-Amino-5-hydroxymethyl-2-methylpyrimidine diphosphate. Reaction R04509 (E0Z06_06865), as in step 7 of module M00127.
Step 4: 4-Amino-5-hydroxymethyl-2-methylpyrimidine diphosphate + 4-Methyl-5-(2-phosphooxyethyl)thiazole <=> Thiamin monophosphate. 4-Amino-5-hydroxymethyl-2-methylpyrimidine diphosphate + 4-Methyl-5-(2-phosphooxyethyl)thiazole <=> Diphosphate + Thiamin monophosphate (R03223, EC 2.5.1.3). Catalysed by hydroxymethylpyrimidine kinase / phosphomethylpyrimidine kinase / thiamine-phosphate diphosphorylase: E0Z06_06865.

[C10-C20 isoprenoid biosynthesis, bacteria (module M00364, partly present)]
Step 1: Dimethylallyl diphosphate + Isopentenyl diphosphate <=> Geranyl diphosphate. Dimethylallyl diphosphate + Isopentenyl diphosphate <=> Diphosphate + Geranyl diphosphate (R01658, EC 2.5.1.1). Catalysed by farnesyl diphosphate synthase: ispA (E0Z06_05320).
Step 2: Geranyl diphosphate + Isopentenyl diphosphate <=> trans,trans-Farnesyl diphosphate. Geranyl diphosphate + Isopentenyl diphosphate <=> Diphosphate + trans,trans-Farnesyl diphosphate (R02003, EC 2.5.1.10). Catalysed by farnesyl diphosphate synthase: ispA.
Step 3: trans,trans-Farnesyl diphosphate + Isopentenyl diphosphate <=> Geranylgeranyl diphosphate. Reaction R02061. No gene is listed for this step.

[Guanine ribonucleotide degradation, GMP => Urate (module M00959, partly present)]
Step 1: GMP <=> Guanosine. GMP + H2O <=> Guanosine + Orthophosphate (R01227, EC 3.1.3.5, 3.1.3.-). Catalysed by 5'-nucleotidase: E0Z06_06465; 5'/3'-nucleotidase: surE; GMP/IMP 5'-nucleotidase: E0Z06_14425.
Step 2: Guanosine <=> Guanine. Guanosine + Orthophosphate <=> Guanine + alpha-D-Ribose 1-phosphate (R02147, EC 2.4.2.1). Catalysed by purine-nucleoside phosphorylase: deoD; purine-nucleoside/S-methyl-5'-thioadenosine phosphorylase / adenosine deaminase: pgeF.
Step 3: Guanine <=> Xanthine. Reaction R01676. No gene is listed for this step.
Step 4: Xanthine <=> Urate. Reaction R02103 or R02107. No gene is listed for this step.

[GDP-DDmanHep biosynthesis, sedoheptulose-7P => GDP-DDmanHep (module M01028, partly present)]
Step 1: Sedoheptulose 7-phosphate <=> D-glycero-alpha-D-manno-Heptose 7-phosphate (R09769, EC 5.3.1.28). Catalysed by D-sedoheptulose 7-phosphate isomerase: E0Z06_02365.
Step 2: D-glycero-alpha-D-manno-Heptose 7-phosphate <=> D-glycero-alpha-D-manno-Heptose 1,7-bisphosphate. Reaction R09770. No gene is listed for this step.
Step 3: D-glycero-alpha-D-manno-Heptose 1,7-bisphosphate <=> D-glycero-alpha-D-manno-Heptose 1-phosphate. D-glycero-alpha-D-manno-Heptose 1,7-bisphosphate + H2O <=> D-glycero-alpha-D-manno-Heptose 1-phosphate + Orthophosphate (R09771, EC 3.1.3.83). Catalysed by D-glycero-D-manno-heptose 1,7-bisphosphate phosphatase: gmhB.
Step 4: D-glycero-alpha-D-manno-Heptose 1-phosphate <=> GDP-D-glycero-alpha-D-manno-heptose. Reaction R09772. No gene is listed for this step.

[CDP-Abe biosynthesis, Glc-1P => CDP-Abe (module M01030, partly present)]
Step 1: D-Glucose 1-phosphate <=> CDP-glucose. CTP + D-Glucose 1-phosphate <=> Diphosphate + CDP-glucose (R00956, EC 2.7.7.33). Catalysed by glucose-1-phosphate cytidylyltransferase: rfbF (E0Z06_10335).
Step 2: CDP-glucose <=> CDP-4-dehydro-6-deoxy-D-glucose. CDP-glucose <=> CDP-4-dehydro-6-deoxy-D-glucose + H2O (R02426, EC 4.2.1.45). Catalysed by CDP-glucose 4,6-dehydratase: rfbG (E0Z06_10330).
Step 3: CDP-4-dehydro-6-deoxy-D-glucose <=> CDP-4-dehydro-3,6-dideoxy-D-glucose. Reaction R03391 or R03392. No gene is listed for this step.
Step 4: CDP-4-dehydro-3,6-dideoxy-D-glucose <=> CDP-abequose. Reaction R08711. No gene is listed for this step.

[Further reactions]
- 3-Hydroxypropionyl-CoA <=> Propenoyl-CoA. 3-Hydroxypropionyl-CoA <=> Propenoyl-CoA + H2O (R03045, EC 4.2.1.17). Catalysed by 3-hydroxyacyl-CoA dehydrogenase / enoyl-CoA hydratase / 3-hydroxybutyryl-CoA epimerase: fadJ; 3-hydroxyacyl-CoA dehydrogenase / enoyl-CoA hydratase / 3-hydroxybutyryl-CoA epimerase / enoyl-CoA isomerase: fadB.
- 3-Oxo-OPC8-CoA <=> OPC6-CoA. OPC6-CoA + Acetyl-CoA <=> CoA + 3-Oxo-OPC8-CoA (R07891, EC 2.3.1.16). Catalysed by acetyl-CoA acyltransferase: fadA, fadI.
- 3-Oxo-OPC6-CoA <=> OPC4-CoA. OPC4-CoA + Acetyl-CoA <=> CoA + 3-Oxo-OPC6-CoA (R07895, EC 2.3.1.16). Catalysed by acetyl-CoA acyltransferase: fadA, fadI.
- 3-Oxo-OPC4-CoA <=> (+)-7-Isojasmonic acid CoA. (+)-7-Isojasmonic acid CoA + Acetyl-CoA <=> CoA + 3-Oxo-OPC4-CoA (R07899, EC 2.3.1.16). Catalysed by acetyl-CoA acyltransferase: fadA, fadI.
- 2-Oxoglutarate <=> L-Glutamate. L-Glutamate + NADP+ + H2O <=> 2-Oxoglutarate + Ammonia + NADPH + H+ (R00248, EC 1.4.1.13). Catalysed by glutamate synthase (NADPH) large chain: gltB (E0Z06_10990); glutamate synthase (NADPH) small chain: E0Z06_10995.
- 5'-Methylthioadenosine <=> 5-Methylthio-D-ribose. 5'-Methylthioadenosine + H2O <=> Adenine + 5-Methylthio-D-ribose (R01401, EC 3.2.2.9). Catalysed by adenosylhomocysteine nucleosidase: mtnN.
- 5-Methylthio-D-ribose <=> S-Methyl-5-thio-D-ribose 1-phosphate. ATP + 5-Methylthio-D-ribose <=> ADP + S-Methyl-5-thio-D-ribose 1-phosphate (R04143, EC 2.7.1.100). Catalysed by 5-methylthioribose kinase: mtnK (E0Z06_00460).
- 5'-Methylthioadenosine <=> S-Methyl-5-thio-D-ribose 1-phosphate. 5'-Methylthioadenosine + Orthophosphate <=> Adenine + S-Methyl-5-thio-D-ribose 1-phosphate (R01402, EC 2.4.2.28). Catalysed by purine-nucleoside/S-methyl-5'-thioadenosine phosphorylase / adenosine deaminase: pgeF.
- trans-Anhydromevalonate 5-phosphate <=> Isopentenyl phosphate. trans-Anhydromevalonate 5-phosphate <=> Isopentenyl phosphate + CO2 (R12895, EC 4.1.1.126). Catalysed by flavin prenyltransferase: E0Z06_11555.
- 5-Oxopentanoate <=> Glutarate. 5-Oxopentanoate + NAD+ + H2O <=> Glutarate + NADH + H+ (R02401, EC 1.2.1.20). Catalysed by succinate-semialdehyde dehydrogenase / glutarate-semialdehyde dehydrogenase: E0Z06_13425.
- Glutaryl-CoA <=> Crotonoyl-CoA. Glutaryl-CoA + Electron-transferring flavoprotein <=> Crotonoyl-CoA + Reduced electron-transferring flavoprotein + CO2 (R02488, EC 1.3.8.6). Catalysed by glutaryl-CoA dehydrogenase: E0Z06_06890.
- (R)-2-Hydroxyglutarate <=> 2-Oxoglutarate (R13036, EC 1.1.-.-). Catalysed by (R)-2-hydroxyglutarate dehydrogenase: E0Z06_07660.
- Demethylmenaquinol <=> Menaquinol. Demethylmenaquinol + S-Adenosyl-L-methionine <=> Menaquinol + S-Adenosyl-L-homocysteine (R09736, EC 2.1.1.163). Catalysed by demethylmenaquinone methyltransferase / 2-methoxy-6-polyprenyl-1,4-benzoquinol methylase: ubiE.
- UDP-glucose <=> UDP-glucuronate. UDP-glucose + H2O + 2 NAD+ <=> UDP-glucuronate + 2 NADH + 2 H+ (R00286, EC 1.1.1.22). Catalysed by UDPglucose 6-dehydrogenase: E0Z06_09860.
- Cob(II)yrinate a,c diamide <=> Adenosyl cobyrinate a,c diamide. 2 ATP + 2 Cob(II)yrinate a,c diamide + [Reduced NADPH---hemoprotein reductase] <=> 2 Triphosphate + 2 Adenosyl cobyrinate a,c diamide + [Oxidized NADPH---hemoprotein reductase] (R12184, EC 2.5.1.17). Catalysed by cob(I)alamin adenosyltransferase: cobO (E0Z06_06995).
- Adenosyl cobyrinate hexaamide <=> Adenosyl cobinamide. ATP + Adenosyl cobyrinate hexaamide + (R)-1-Aminopropan-2-ol <=> ADP + Orthophosphate + Adenosyl cobinamide (R07302, EC 6.3.1.10). Catalysed by adenosylcobinamide-phosphate synthase: E0Z06_03465.
- Adenosyl cobyrinate hexaamide <=> Adenosyl cobinamide phosphate. Adenosyl cobyrinate hexaamide + D-1-Aminopropan-2-ol O-phosphate + ATP <=> Adenosyl cobinamide phosphate + ADP + Orthophosphate (R06529, EC 6.3.1.10). Catalysed by adenosylcobinamide-phosphate synthase: E0Z06_03465.
